# Microbial metabolism in diverse environments - Parabacteroides sp. CT06
KEGG pathway parc01120
Organism: Parabacteroides sp. CT06 (Prokaryotes > Bacteria > Bacteroidota > Parabacteroides)
Projected from a reference pathway through KEGG orthologs, so not all of it need apply to this organism.
Class: Pathway map

[Pentose phosphate pathway (Pentose phosphate cycle) (module M00004, complete in this genome)]
Step 1: beta-D-Glucose 6-phosphate <=> D-Glucono-1,5-lactone 6-phosphate. beta-D-Glucose 6-phosphate + NADP+ <=> D-Glucono-1,5-lactone 6-phosphate + NADPH + H+ (R02736, EC 1.1.1.363, 1.1.1.49). Catalysed by glucose-6-phosphate 1-dehydrogenase: zwf (CI960_07185). Alternatively: beta-D-Glucose 6-phosphate + NAD+ <=> D-Glucono-1,5-lactone 6-phosphate + NADH + H+ (R10907, EC 1.1.1.363). Catalysed by glucose-6-phosphate 1-dehydrogenase: zwf.
Step 2: D-Glucono-1,5-lactone 6-phosphate <=> 6-Phospho-D-gluconate. D-Glucono-1,5-lactone 6-phosphate + H2O <=> 6-Phospho-D-gluconate (R02035, EC 3.1.1.31). Catalysed by 6-phosphogluconolactonase: pgl (CI960_07190).
Step 3: 6-Phospho-D-gluconate <=> D-Ribulose 5-phosphate. 6-Phospho-D-gluconate + NADP+ <=> D-Ribulose 5-phosphate + CO2 + NADPH + H+ (R01528, EC 1.1.1.44). Catalysed by 6-phosphogluconate dehydrogenase: CI960_07180. Alternatively: 6-Phospho-D-gluconate + NAD+ <=> D-Ribulose 5-phosphate + CO2 + NADH + H+ (R10221, EC 1.1.1.343). Catalysed by 6-phosphogluconate dehydrogenase: CI960_07180.
Step 4: D-Ribulose 5-phosphate <=> D-Xylulose 5-phosphate (R01529, EC 5.1.3.1). Catalysed by ribulose-phosphate 3-epimerase: CI960_06155.
Step 5: From the product of step 3: D-Ribulose 5-phosphate <=> D-Ribose 5-phosphate. D-Ribose 5-phosphate <=> D-Ribulose 5-phosphate (R01056, EC 5.3.1.6). Catalysed by ribose 5-phosphate isomerase A: rpiA (CI960_17025); ribose 5-phosphate isomerase B: rpiB (CI960_06295).
Step 6: D-Ribose 5-phosphate + D-Xylulose 5-phosphate <=> Sedoheptulose 7-phosphate + D-Glyceraldehyde 3-phosphate. Sedoheptulose 7-phosphate + D-Glyceraldehyde 3-phosphate <=> D-Ribose 5-phosphate + D-Xylulose 5-phosphate (R01641, EC 2.2.1.1). Catalysed by transketolase: CI960_06300.
Step 7: Sedoheptulose 7-phosphate + D-Glyceraldehyde 3-phosphate <=> D-Erythrose 4-phosphate + D-Fructose 6-phosphate (R08575, EC 2.2.1.2). Catalysed by transaldolase: fsa (CI960_21165).
Step 8: D-Erythrose 4-phosphate + D-Xylulose 5-phosphate <=> D-Fructose 6-phosphate + D-Glyceraldehyde 3-phosphate. D-Fructose 6-phosphate + D-Glyceraldehyde 3-phosphate <=> D-Erythrose 4-phosphate + D-Xylulose 5-phosphate (R01067, EC 2.2.1.1). Catalysed by transketolase: CI960_06300.
Step 9: D-Fructose 6-phosphate <=> alpha-D-Glucose 6-phosphate. alpha-D-Glucose 6-phosphate <=> D-Fructose 6-phosphate (R13199, EC 5.3.1.9). Catalysed by glucose-6-phosphate isomerase: CI960_03845.
Step 10: alpha-D-Glucose 6-phosphate <=> beta-D-Glucose 6-phosphate (R02739, EC 5.3.1.9). Catalysed by glucose-6-phosphate isomerase: CI960_03845.

[Phosphate acetyltransferase-acetate kinase pathway, acetyl-CoA => acetate (module M00579, complete in this genome)]
Step 1: Acetyl-CoA <=> Acetyl phosphate. Acetyl-CoA + Orthophosphate <=> CoA + Acetyl phosphate (R00230, EC 2.3.1.8). Catalysed by phosphate acetyltransferase: pta (CI960_22940).
Step 2: Acetyl phosphate <=> Acetate. ATP + Acetate <=> ADP + Acetyl phosphate (R00315, EC 2.7.2.1). Catalysed by acetate kinase: CI960_22945.

[CAM (Crassulacean acid metabolism), light (module M00169, complete in this genome)]
Step 1: (S)-Malate <=> Pyruvate + CO2. (S)-Malate + NADP+ <=> Pyruvate + CO2 + NADPH + H+ (R00216, EC 1.1.1.40). Catalysed by malate dehydrogenase (oxaloacetate-decarboxylating)(NADP+): CI960_05630.
Step 2: Pyruvate <=> Phosphoenolpyruvate. ATP + Pyruvate + Orthophosphate <=> AMP + Phosphoenolpyruvate + Diphosphate (R00206, EC 2.7.9.1). Catalysed by pyruvate, orthophosphate dikinase: CI960_08875.

[Reductive citrate cycle (Arnon-Buchanan cycle) (module M00173, partly present)]
Step 1: Acetyl-CoA <=> Pyruvate. 2 Reduced ferredoxin + Acetyl-CoA + CO2 + 2 H+ <=> 2 Oxidized ferredoxin + Pyruvate + CoA (R01196, EC 1.2.7.1, 1.2.7.11). Catalysed by 2-oxoglutarate/2-oxoacid ferredoxin oxidoreductase subunit alpha: CI960_11155, CI960_20265; 2-oxoglutarate/2-oxoacid ferredoxin oxidoreductase subunit beta: CI960_11160, CI960_20260; pyruvate-ferredoxin/flavodoxin oxidoreductase: nifJ (CI960_05425). Alternatively: Pyruvate + CoA + Oxidized flavodoxin <=> Acetyl-CoA + CO2 + Reduced flavodoxin (R10866, EC 1.2.8.1). Catalysed by pyruvate-ferredoxin/flavodoxin oxidoreductase: nifJ.
Step 2: Pyruvate <=> Phosphoenolpyruvate. Reaction R00206 (CI960_08875), as in step 2 of module M00169.
Step 3: Phosphoenolpyruvate <=> Oxaloacetate. Reaction R00345. No gene is listed for this step.
- Alternative to steps 2-3: Pyruvate <=> Oxaloacetate. ATP + Pyruvate + HCO3- <=> ADP + Orthophosphate + Oxaloacetate (R00344, EC 6.4.1.1). Catalysed by pyruvate carboxylase subunit B: CI960_19645.
Step 4: Oxaloacetate <=> (S)-Malate. (S)-Malate + NAD+ <=> Oxaloacetate + NADH + H+ (R00342, EC 1.1.1.37). Catalysed by malate dehydrogenase: CI960_07505, mdh (CI960_13095).
Step 5: (S)-Malate <=> Fumarate. (S)-Malate <=> Fumarate + H2O (R01082, EC 4.2.1.2). Catalysed by fumarate hydratase, class I: CI960_20060; fumarate hydratase subunit alpha: CI960_12835; fumarate hydratase subunit beta: CI960_12840; fumarate hydratase, class II: fumC (CI960_06395).
Step 6: Fumarate <=> Succinate. Quinone + Succinate <=> Hydroquinone + Fumarate (R02164, EC 1.3.5.1). Catalysed by succinate dehydrogenase flavoprotein subunit: sdhA (CI960_22290); succinate dehydrogenase iron-sulfur subunit: CI960_22285; succinate dehydrogenase cytochrome b subunit: CI960_22295.
Step 7: Succinate <=> Succinyl-CoA. Reaction R00405. No gene is listed for this step.
Step 8: Succinyl-CoA <=> 2-Oxoglutarate. 2 Reduced ferredoxin + Succinyl-CoA + CO2 + 2 H+ <=> 2 Oxidized ferredoxin + 2-Oxoglutarate + CoA (R01197, EC 1.2.7.11, 1.2.7.3). Catalysed by 2-oxoglutarate/2-oxoacid ferredoxin oxidoreductase subunit alpha: CI960_11155, CI960_20265; 2-oxoglutarate/2-oxoacid ferredoxin oxidoreductase subunit beta: CI960_11160, CI960_20260; 2-oxoglutarate ferredoxin oxidoreductase subunit delta: CI960_11150; 2-oxoglutarate ferredoxin oxidoreductase subunit gamma: CI960_11165.
Step 9: 2-Oxoglutarate <=> Isocitrate. Isocitrate + NADP+ <=> 2-Oxoglutarate + CO2 + NADPH + H+ (R00267, EC 1.1.1.42). Catalysed by isocitrate dehydrogenase: CI960_09090.
Step 10: Isocitrate <=> cis-Aconitate. Isocitrate <=> cis-Aconitate + H2O (R01900, EC 4.2.1.3). Catalysed by aconitate hydratase: CI960_09085.
Step 11: cis-Aconitate <=> Citrate. Citrate <=> cis-Aconitate + H2O (R01325, EC 4.2.1.3). Catalysed by aconitate hydratase: CI960_09085.
Step 12: Citrate <=> (3S)-Citryl-CoA. Reaction R01322. No gene is listed for this step.
Step 13: (3S)-Citryl-CoA <=> Oxaloacetate + Acetyl-CoA. Reaction R00354. No gene is listed for this step.

[Reductive pentose phosphate cycle (Calvin cycle) (module M00165, partly present)]
Step 1: CO2 + D-Ribulose 1,5-bisphosphate <=> 3-Phospho-D-glycerate. Reaction R00024. No gene is listed for this step.
Step 2: 3-Phospho-D-glycerate <=> 3-Phospho-D-glyceroyl phosphate. ATP + 3-Phospho-D-glycerate <=> ADP + 3-Phospho-D-glyceroyl phosphate (R01512, EC 2.7.2.3). Catalysed by phosphoglycerate kinase: pgk (CI960_07310).
Step 3: 3-Phospho-D-glyceroyl phosphate <=> D-Glyceraldehyde 3-phosphate. D-Glyceraldehyde 3-phosphate + Orthophosphate + NAD+ <=> 3-Phospho-D-glyceroyl phosphate + NADH + H+ (R01061, EC 1.2.1.12). Catalysed by glyceraldehyde 3-phosphate dehydrogenase (phosphorylating): gap (CI960_04855).
Step 4: D-Glyceraldehyde 3-phosphate <=> Glycerone phosphate (R01015, EC 5.3.1.1). Catalysed by triosephosphate isomerase (TIM): CI960_19710.
Step 5: D-Glyceraldehyde 3-phosphate + Glycerone phosphate <=> D-Fructose 1,6-bisphosphate. D-Fructose 1,6-bisphosphate <=> Glycerone phosphate + D-Glyceraldehyde 3-phosphate (R01068, EC 4.1.2.13). Catalysed by fructose-bisphosphate aldolase, class II: fba (CI960_14825); fructose-bisphosphate aldolase, class I: CI960_00625, CI960_11645.
Step 6: D-Fructose 1,6-bisphosphate <=> D-Fructose 6-phosphate. D-Fructose 1,6-bisphosphate + H2O <=> D-Fructose 6-phosphate + Orthophosphate (R00762, EC 3.1.3.11). Catalysed by fructose-1,6-bisphosphatase III: CI960_01510.
Step 7: D-Fructose 6-phosphate + D-Glyceraldehyde 3-phosphate <=> D-Erythrose 4-phosphate + D-Xylulose 5-phosphate. Reaction R01067 (CI960_06300), as in step 8 of module M00004.
Step 8: D-Erythrose 4-phosphate + Glycerone phosphate <=> Sedoheptulose 1,7-bisphosphate. Sedoheptulose 1,7-bisphosphate <=> Glycerone phosphate + D-Erythrose 4-phosphate (R01829, EC 4.1.2.13). Catalysed by fructose-bisphosphate aldolase, class II: fba; fructose-bisphosphate aldolase, class I: CI960_00625, CI960_11645.
Step 9: From the product of step 7: D-Erythrose 4-phosphate + D-Fructose 6-phosphate <=> Sedoheptulose 7-phosphate + D-Glyceraldehyde 3-phosphate. Reaction R08575 (fsa), as in step 7 of module M00004.
Step 10: From the product of step 8: Sedoheptulose 1,7-bisphosphate <=> Sedoheptulose 7-phosphate. Reaction R01845. No gene is listed for this step.
Step 11: Sedoheptulose 7-phosphate + D-Glyceraldehyde 3-phosphate <=> D-Ribose 5-phosphate + D-Xylulose 5-phosphate. Reaction R01641 (CI960_06300), as in step 6 of module M00004.
Step 12: D-Ribose 5-phosphate <=> D-Ribulose 5-phosphate. Reaction R01056 (rpiA, rpiB), as in step 5 of module M00004.
Step 13: From the product of step 11: D-Xylulose 5-phosphate <=> D-Ribulose 5-phosphate. Reaction R01529 (CI960_06155), as in step 4 of module M00004.
Step 14: D-Ribulose 5-phosphate <=> D-Ribulose 1,5-bisphosphate. Reaction R01523. No gene is listed for this step.

[Semi-phosphorylative Entner-Doudoroff pathway, gluconate => glycerate-3P (module M00308, partly present)]
Step 1: D-Gluconic acid <=> 2-Dehydro-3-deoxy-D-gluconate. Reaction R01538. No gene is listed for this step.
Step 2: 2-Dehydro-3-deoxy-D-gluconate <=> 2-Dehydro-3-deoxy-6-phospho-D-gluconate. ATP + 2-Dehydro-3-deoxy-D-gluconate <=> ADP + 2-Dehydro-3-deoxy-6-phospho-D-gluconate (R01541, EC 2.7.1.45). Catalysed by 2-dehydro-3-deoxygluconokinase: CI960_22190.
Step 3: 2-Dehydro-3-deoxy-6-phospho-D-gluconate <=> D-Glyceraldehyde 3-phosphate + Pyruvate (R05605, EC 4.1.2.14). Catalysed by 2-dehydro-3-deoxyphosphogluconate aldolase / (4S)-4-hydroxy-2-oxoglutarate aldolase: CI960_22185.
Step 4: D-Glyceraldehyde 3-phosphate <=> 3-Phospho-D-glyceroyl phosphate. Reaction R01061 (gap), as in step 3 of module M00165.
Step 5: 3-Phospho-D-glyceroyl phosphate <=> 3-Phospho-D-glycerate. Reaction R01512 (pgk), as in step 2 of module M00165.

[Further reactions]
- Acetyl-CoA <=> Malonyl-CoA. ATP + Acetyl-CoA + HCO3- <=> ADP + Orthophosphate + Malonyl-CoA (R00742, EC 6.4.1.2). Catalysed by acetyl-CoA carboxylase, biotin carboxylase subunit: accC (CI960_00165), accC (CI960_03490).
- Propanoyl-CoA <=> (S)-Methylmalonyl-CoA. ATP + Propanoyl-CoA + HCO3- <=> ADP + Orthophosphate + (S)-Methylmalonyl-CoA (R01859, EC 6.4.1.3). Catalysed by propionyl-CoA carboxylase beta subunit: CI960_00175, CI960_03485.
- (S)-Methylmalonyl-CoA <=> (R)-Methylmalonyl-CoA. (R)-Methylmalonyl-CoA <=> (S)-Methylmalonyl-CoA (R02765, EC 5.1.99.1). Catalysed by methylmalonyl-CoA/ethylmalonyl-CoA epimerase: mce (CI960_03935).
- (R)-Methylmalonyl-CoA <=> Succinyl-CoA (R00833, EC 5.4.99.2). Catalysed by methylmalonyl-CoA mutase: CI960_17690, mutA (CI960_17695).
- (2S)-Ethylmalonyl-CoA <=> (2R)-Ethylmalonyl-CoA (R09979, EC 5.1.99.1). Catalysed by methylmalonyl-CoA/ethylmalonyl-CoA epimerase: mce.
- Oxaloacetate + Acetyl-CoA <=> Citrate. Citrate + CoA <=> Acetyl-CoA + H2O + Oxaloacetate (R00351, EC 2.3.3.1, 2.3.3.5). Catalysed by citrate synthase: CI960_09095.
- Isocitrate <=> Oxalosuccinate. Isocitrate + NADP+ <=> Oxalosuccinate + NADPH + H+ (R01899, EC 1.1.1.42). Catalysed by isocitrate dehydrogenase: CI960_09090.
- Oxalosuccinate <=> 2-Oxoglutarate. Oxalosuccinate <=> 2-Oxoglutarate + CO2 (R00268, EC 1.1.1.42). Catalysed by isocitrate dehydrogenase: CI960_09090.
- 2-Oxoglutarate <=> L-Glutamate. L-Glutamate + NADP+ + H2O <=> 2-Oxoglutarate + Ammonia + NADPH + H+ (R00248, EC 1.4.1.13, 1.4.1.4). Catalysed by glutamate dehydrogenase (NADP+): CI960_02480, CI960_02505; glutamate synthase (NADPH) large chain: CI960_05130; glutamate synthase (NADPH) small chain: gltA (CI960_01565), CI960_05125.
- Glycine <=> L-Serine. 5,10-Methylenetetrahydrofolate + Glycine + H2O <=> Tetrahydrofolate + L-Serine (R00945, EC 2.1.2.1). Catalysed by glycine hydroxymethyltransferase: glyA (CI960_10520).
- D-Glycerate <=> 2-Phospho-D-glycerate. D-Glycerate + ATP <=> 2-Phospho-D-glycerate + ADP (R08572, EC 2.7.1.165). Catalysed by glycerate 2-kinase: CI960_21835.
- 2-Phospho-D-glycerate <=> Phosphoenolpyruvate. 2-Phospho-D-glycerate <=> Phosphoenolpyruvate + H2O (R00658, EC 4.2.1.11). Catalysed by enolase 1/2/3: CI960_17955, CI960_23065.
- Phenylacetic acid <=> Phenylacetyl-CoA. ATP + Phenylacetic acid + CoA <=> AMP + Diphosphate + Phenylacetyl-CoA (R02539, EC 6.2.1.30). Catalysed by phenylacetate-CoA ligase: CI960_09685.
- Acetate <=> Acetyl-CoA. ATP + Acetate + CoA <=> AMP + Diphosphate + Acetyl-CoA (R00235, EC 6.2.1.1). Catalysed by acetyl-CoA synthetase: CI960_17460.
- Formate + Tetrahydrofolate <=> 10-Formyltetrahydrofolate. Tetrahydrofolate + Formate + ATP <=> ADP + Orthophosphate + 10-Formyltetrahydrofolate (R00943, EC 6.3.4.3). Catalysed by formate--tetrahydrofolate ligase: CI960_08775.
- 10-Formyltetrahydrofolate <=> 5,10-Methenyltetrahydrofolate. 5,10-Methenyltetrahydrofolate + H2O <=> 10-Formyltetrahydrofolate + H+ (R01655, EC 3.5.4.9). Catalysed by methylenetetrahydrofolate dehydrogenase (NADP+) / methenyltetrahydrofolate cyclohydrolase: CI960_04505.
- 5,10-Methenyltetrahydrofolate <=> 5,10-Methylenetetrahydrofolate. 5,10-Methylenetetrahydrofolate + NADP+ <=> 5,10-Methenyltetrahydrofolate + NADPH (R01220, EC 1.5.1.5). Catalysed by methylenetetrahydrofolate dehydrogenase (NADP+) / methenyltetrahydrofolate cyclohydrolase: CI960_04505.
- 5,10-Methylenetetrahydrofolate <=> 5-Methyltetrahydrofolate. 5-Methyltetrahydrofolate + NAD+ <=> 5,10-Methylenetetrahydrofolate + NADH + H+ (R07168, EC 1.5.1.54). Catalysed by methylenetetrahydrofolate reductase (NADH): metF (CI960_05405).
- (2R)-3-Sulfolactate <=> 3-Sulfopyruvate. (2R)-3-Sulfolactate + NAD+ <=> 3-Sulfopyruvate + NADH + H+ (R07136, EC 1.1.1.37). Catalysed by malate dehydrogenase: CI960_07505, mdh.
- L-Aspartate <=> 4-Phospho-L-aspartate. ATP + L-Aspartate <=> ADP + 4-Phospho-L-aspartate (R00480, EC 2.7.2.4). Catalysed by aspartate kinase: CI960_02860, CI960_16535; bifunctional aspartokinase / homoserine dehydrogenase 1: CI960_04720.
- 4-Phospho-L-aspartate <=> L-Aspartate 4-semialdehyde. L-Aspartate 4-semialdehyde + Orthophosphate + NADP+ <=> 4-Phospho-L-aspartate + NADPH + H+ (R02291, EC 1.2.1.11). Catalysed by aspartate-semialdehyde dehydrogenase: CI960_22380.
- L-Xylulose 5-phosphate <=> L-Ribulose 5-phosphate. L-Ribulose 5-phosphate <=> L-Xylulose 5-phosphate (R03244, EC 5.1.3.22). Catalysed by L-ribulose-5-phosphate 3-epimerase: CI960_04815, CI960_14620.
- D-Galacturonate <=> D-Tagaturonate (R01983, EC 5.3.1.12). Catalysed by glucuronate isomerase: CI960_22180.
- D-Fructose 6-phosphate <=> D-Fructose 1,6-bisphosphate. ATP + D-Fructose 6-phosphate <=> ADP + D-Fructose 1,6-bisphosphate (R00756, EC 2.7.1.11). Catalysed by 6-phosphofructokinase 1: pfkA (CI960_00605), pfkA (CI960_01845); ATP-dependent phosphofructokinase / diphosphate-dependent phosphofructokinase: CI960_20400.
- Oxaloacetate <=> Phosphoenolpyruvate. ATP + Oxaloacetate <=> ADP + Phosphoenolpyruvate + CO2 (R00341, EC 4.1.1.49). Catalysed by phosphoenolpyruvate carboxykinase (ATP): pckA (CI960_20255).
- Sulfate <=> Adenylyl sulfate. ATP + Sulfate <=> Diphosphate + Adenylyl sulfate (R00529, EC 2.7.7.4). Catalysed by sulfate adenylyltransferase subunit 1: CI960_07900; sulfate adenylyltransferase subunit 2: CI960_07895.
- Adenylyl sulfate <=> 3'-Phosphoadenylyl sulfate. ATP + Adenylyl sulfate <=> ADP + 3'-Phosphoadenylyl sulfate (R00509, EC 2.7.1.25). Catalysed by adenylylsulfate kinase: cysC (CI960_07890).
- Nitrite <=> Ammonia. Ammonia + 2 H2O + 6 Ferricytochrome c <=> Nitrite + 6 Ferrocytochrome c + 6 H+ (R05712, EC 1.7.2.2). Catalysed by nitrite reductase (cytochrome c-552): CI960_03655, CI960_07325; cytochrome c nitrite reductase small subunit: nrfH (CI960_03650).
- Thiosulfate <=> Tetrathionate. 2 Thiosulfate + Decylubiquinone <=> Tetrathionate + Decylubiquinol (R07177, EC 1.8.5.2). Catalysed by thiosulfate dehydrogenase (quinone) large subunit: CI960_19435.
- (Z)-But-2-ene-1,2,3-tricarboxylate <=> (2S,3R)-3-Hydroxybutane-1,2,3-tricarboxylate. (2S,3R)-3-Hydroxybutane-1,2,3-tricarboxylate <=> (Z)-But-2-ene-1,2,3-tricarboxylate + H2O (R04425, EC 4.2.1.99). Catalysed by aconitate hydratase A / 2-methylisocitrate dehydratase: CI960_09085.
- Acetate <=> Acetyl-CoA. ATP + Acetate + CoA <=> ADP + Acetyl-CoA + Orthophosphate (R00229, EC 6.2.1.13). Catalysed by acetate---CoA ligase (ADP-forming): CI960_13280.
- Glycolaldehyde <=> Glycolate. Glycolaldehyde + NAD+ + H2O <=> Glycolate + NADH + H+ (R01333, EC 1.2.1.21). Catalysed by lactaldehyde dehydrogenase / glycolaldehyde dehydrogenase: CI960_16860.
- Pyruvate <=> Phosphoenolpyruvate. ATP + Pyruvate <=> ADP + Phosphoenolpyruvate (R00200, EC 2.7.1.40). Catalysed by pyruvate kinase: pyk (CI960_22505).
- 3-Phosphonopyruvate <=> Phosphonoacetaldehyde. 3-Phosphonopyruvate <=> Phosphonoacetaldehyde + CO2 (R04053, EC 4.1.1.82). Catalysed by phosphonopyruvate decarboxylase: aepY (CI960_12855).
- Phosphonoacetaldehyde <=> Acetaldehyde. Phosphonoacetaldehyde + H2O <=> Acetaldehyde + Orthophosphate (R00747, EC 3.11.1.1). Catalysed by phosphonoacetaldehyde hydrolase: CI960_20515.
- Pyruvate <=> Acetyl-CoA. Pyruvate + CoA + NAD+ <=> Acetyl-CoA + CO2 + NADH + H+ (R00209, EC 1.2.1.104). Catalysed by dihydrolipoyl dehydrogenase: lpdA (CI960_07400), lpdA (CI960_21445).
- Pyruvate <=> Acetyl-CoA. Acetyl-CoA + Formate <=> CoA + Pyruvate (R00212, EC 2.3.1.54). Catalysed by formate C-acetyltransferase: pflB (CI960_23050).
- L-Glutamate <=> L-Glutamine. 2 L-Glutamate + NADP+ <=> L-Glutamine + 2-Oxoglutarate + NADPH + H+ (R00114, EC 1.4.1.13). Catalysed by glutamate synthase (NADPH) large chain: CI960_05130; glutamate synthase (NADPH) small chain: gltA, CI960_05125.
- 2-Oxoglutarate <=> Succinyl-CoA. 2-Oxoglutarate + CoA + NAD+ <=> Succinyl-CoA + CO2 + NADH + H+ (R08549, EC 1.2.1.105). Catalysed by dihydrolipoyl dehydrogenase: lpdA; 2-oxoglutarate dehydrogenase E2 component (dihydrolipoamide succinyltransferase): CI960_07390.
- L-Glutamate <=> 4-Aminobutanoate. L-Glutamate <=> 4-Aminobutanoate + CO2 (R00261, EC 4.1.1.15). Catalysed by glutamate decarboxylase: CI960_08020.
- L-Glutamate <=> L-Glutamyl-tRNA(Glu). tRNA(Glu) + L-Glutamate + ATP <=> L-Glutamyl-tRNA(Glu) + Diphosphate + AMP (R05578, EC 6.1.1.17). Catalysed by glutamyl-tRNA synthetase: CI960_17630.
- Hydroxymethylbilane <=> Uroporphyrinogen III. Hydroxymethylbilane <=> Uroporphyrinogen III + H2O (R03165, EC 4.2.1.75). Catalysed by uroporphyrinogen-III synthase: CI960_21455.
- 3-Phospho-D-glycerate <=> 3-Phosphonooxypyruvate. 3-Phospho-D-glycerate + NAD+ <=> 3-Phosphonooxypyruvate + NADH + H+ (R01513, EC 1.1.1.95). Catalysed by D-3-phosphoglycerate dehydrogenase / 2-oxoglutarate reductase: CI960_12475.
- Glycerone phosphate <=> Methylglyoxal. Glycerone phosphate <=> Methylglyoxal + Orthophosphate (R01016, EC 4.2.3.3). Catalysed by methylglyoxal synthase: CI960_00585, CI960_16735.
- D-Fructose 6-phosphate <=> D-Fructose 1,6-bisphosphate. Diphosphate + D-Fructose 6-phosphate <=> Orthophosphate + D-Fructose 1,6-bisphosphate (R00764, EC 2.7.1.90). Catalysed by diphosphate-dependent phosphofructokinase: CI960_11845; ATP-dependent phosphofructokinase / diphosphate-dependent phosphofructokinase: CI960_20400.
- D-Ribose 5-phosphate <=> 5-Phospho-alpha-D-ribose 1-diphosphate. ATP + D-Ribose 5-phosphate <=> AMP + 5-Phospho-alpha-D-ribose 1-diphosphate (R01049, EC 2.7.6.1). Catalysed by ribose-phosphate pyrophosphokinase: CI960_02345.
- Glutaconyl-1-CoA <=> Crotonoyl-CoA. Glutaconyl-1-CoA <=> Crotonoyl-CoA + CO2 (R03028, EC 1.3.8.6, 7.2.4.5). Catalysed by carboxybiotin decarboxylase: CI960_03915, CI960_19650; glutaconyl-CoA/methylmalonyl-CoA decarboxylase subunit gamma: CI960_03920.
- L-Serine <=> O-Acetyl-L-serine. L-Serine + Acetyl-CoA <=> O-Acetyl-L-serine + CoA (R00586, EC 2.3.1.30). Catalysed by serine O-acetyltransferase: CI960_03300, CI960_06750, CI960_08925, CI960_21655.
- Hydrogen sulfide + O-Acetyl-L-serine <=> Acetate + L-Cysteine. O-Acetyl-L-serine + Hydrogen sulfide <=> L-Cysteine + Acetate (R00897, EC 2.5.1.47). Catalysed by cysteine synthase: cysK (CI960_08565).
- L-Serine <=> 5,10-Methylenetetrahydromethanopterin. L-Serine + 5,6,7,8-Tetrahydromethanopterin <=> 5,10-Methylenetetrahydromethanopterin + Glycine + H2O (R09099, EC 2.1.2.1). Catalysed by glycine hydroxymethyltransferase: glyA.
- 2-Phospho-D-glycerate <=> 3-Phospho-D-glycerate (R01518, EC 5.4.2.11, 5.4.2.12). Catalysed by 2,3-bisphosphoglycerate-dependent phosphoglycerate mutase: gpmA (CI960_00620), gpmA (CI960_06920), CI960_19355; 2,3-bisphosphoglycerate-independent phosphoglycerate mutase: CI960_19500; 2,3-bisphosphoglycerate-independent phosphoglycerate mutase: CI960_04715.
- alpha-D-Glucose 6-phosphate <=> beta-D-Fructose 6-phosphate (R02740, EC 5.3.1.9). Catalysed by glucose-6-phosphate isomerase: CI960_03845.
- L-Aspartate 4-semialdehyde <=> (2S,4S)-4-Hydroxy-2,3,4,5-tetrahydrodipicolinate. L-Aspartate 4-semialdehyde + Pyruvate <=> (2S,4S)-4-Hydroxy-2,3,4,5-tetrahydrodipicolinate + H2O (R10147, EC 4.3.3.7). Catalysed by 4-hydroxy-tetrahydrodipicolinate synthase: CI960_07925.
- Ammonia <=> L-Glutamine. ATP + L-Glutamate + Ammonia <=> ADP + Orthophosphate + L-Glutamine (R00253, EC 6.3.1.2). Catalysed by glutamine synthetase: CI960_02035, CI960_02780, CI960_05100.
- 3'-Phosphoadenylyl sulfate <=> Adenylyl sulfate. 3'-Phosphoadenylyl sulfate + H2O <=> Adenylyl sulfate + Orthophosphate (R00508, EC 3.1.3.7). Catalysed by 3'(2'), 5'-bisphosphate nucleotidase: cysQ (CI960_07880); bifunctional oligoribonuclease and PAP phosphatase NrnA: CI960_06165.
- Hydrogen sulfide <=> Polysulfide. n Hydrogen sulfide + n Quinone <=> Polysulfide + n Hydroquinone (R10152, EC 1.8.5.4). Catalysed by sulfide:quinone oxidoreductase: CI960_00205.
- UDP-glucose <=> UDP-glucuronate. UDP-glucose + H2O + 2 NAD+ <=> UDP-glucuronate + 2 NADH + 2 H+ (R00286, EC 1.1.1.22). Catalysed by UDPglucose 6-dehydrogenase: CI960_02615, CI960_08200, CI960_11525, CI960_13540.
- O-Phospho-L-serine <=> L-Serine. O-Phospho-L-serine + H2O <=> L-Serine + Orthophosphate (R00582, EC 3.1.3.3). Catalysed by phosphoserine phosphatase: serB (CI960_09250).
- (R)-Lactate <=> Pyruvate. (R)-Lactate + NAD+ <=> Pyruvate + NADH + H+ (R00704, EC 1.1.1.28). Catalysed by D-lactate dehydrogenase: CI960_09005.
- D-Fructose 1-phosphate <=> Glycerone phosphate. D-Fructose 1-phosphate <=> Glycerone phosphate + D-Glyceraldehyde (R02568, EC 4.1.2.13). Catalysed by fructose-bisphosphate aldolase, class II: fba; fructose-bisphosphate aldolase, class I: CI960_00625, CI960_11645.
- D-Glucose 1-phosphate <=> alpha-D-Glucose. D-Glucose 1-phosphate + H2O <=> alpha-D-Glucose + Orthophosphate (R00947, EC 3.1.3.10). Catalysed by glucose-1-phosphatase: CI960_06425.
- alpha-D-Glucose <=> beta-D-Glucose (R01602, EC 5.1.3.3). Catalysed by aldose 1-epimerase: CI960_01890, CI960_06320.
- D-Glucono-1,5-lactone <=> D-Gluconic acid. D-Glucono-1,5-lactone + H2O <=> D-Gluconic acid (R01519, EC 3.1.1.17). Catalysed by gluconolactonase: CI960_19525.
- beta-D-Glucose <=> beta-D-Glucose 6-phosphate. ATP + beta-D-Glucose <=> ADP + beta-D-Glucose 6-phosphate (R01600, EC 2.7.1.1, 2.7.1.2). Catalysed by hexokinase: CI960_09965; glucokinase: CI960_01060, CI960_05545, CI960_06515, CI960_14415, CI960_20625.
- alpha-D-Glucose <=> alpha-D-Glucose 6-phosphate. ATP + alpha-D-Glucose <=> ADP + alpha-D-Glucose 6-phosphate (R01786, EC 2.7.1.1, 2.7.1.2). Catalysed by hexokinase: CI960_09965; glucokinase: CI960_01060, CI960_05545, CI960_06515, CI960_14415, CI960_20625.
- D-Glucose 1-phosphate <=> alpha-D-Glucose 6-phosphate (R00959, EC 5.4.2.2). Catalysed by phosphoglucomutase: CI960_16915.
- myo-Inositol <=> 2,4,6/3,5-Pentahydroxycyclohexanone. myo-Inositol + NAD+ <=> 2,4,6/3,5-Pentahydroxycyclohexanone + NADH + H+ (R01183, EC 1.1.1.18). Catalysed by myo-inositol 2-dehydrogenase / D-chiro-inositol 1-dehydrogenase: CI960_09485.
- 2,4,6/3,5-Pentahydroxycyclohexanone <=> 3D-3,5/4-Trihydroxycyclohexane-1,2-dione. 2,4,6/3,5-Pentahydroxycyclohexanone <=> 3D-3,5/4-Trihydroxycyclohexane-1,2-dione + H2O (R02782, EC 4.2.1.44). Catalysed by inosose dehydratase: CI960_02445.
- D-Glucuronate <=> D-Fructuronate (R01482, EC 5.3.1.12). Catalysed by glucuronate isomerase: CI960_22180.
- Pyridoxamine <=> Pyridoxal. Pyridoxamine + H2O + Oxygen <=> Pyridoxal + Ammonia + Hydrogen peroxide (R01710, EC 1.4.3.5). Catalysed by pyridoxamine 5'-phosphate oxidase: pdxH (CI960_16905).
- Pyridoxine <=> Pyridoxal. Pyridoxine + Oxygen <=> Pyridoxal + Hydrogen peroxide (R01711, EC 1.4.3.5). Catalysed by pyridoxamine 5'-phosphate oxidase: pdxH.
- O-Phospho-L-homoserine <=> L-Threonine. O-Phospho-L-homoserine + H2O <=> L-Threonine + Orthophosphate (R01466, EC 4.2.3.1). Catalysed by threonine synthase: CI960_04710.
- L-Threonine <=> Glycine. L-Threonine <=> Glycine + Acetaldehyde (R00751, EC 4.1.2.48). Catalysed by threonine aldolase: CI960_11770.
- L-Homoserine <=> L-Aspartate 4-semialdehyde. L-Homoserine + NAD+ <=> L-Aspartate 4-semialdehyde + NADH + H+ (R01773, EC 1.1.1.3). Catalysed by bifunctional aspartokinase / homoserine dehydrogenase 1: CI960_04720.
- L-Homoserine <=> L-Aspartate 4-semialdehyde. L-Homoserine + NADP+ <=> L-Aspartate 4-semialdehyde + NADPH + H+ (R01775, EC 1.1.1.3). Catalysed by bifunctional aspartokinase / homoserine dehydrogenase 1: CI960_04720.
- L-Homoserine <=> O-Succinyl-L-homoserine. Succinyl-CoA + L-Homoserine <=> CoA + O-Succinyl-L-homoserine (R01777, EC 2.3.1.46). Catalysed by homoserine O-succinyltransferase/O-acetyltransferase: CI960_11695.
- L-Rhamnose <=> L-Rhamnulose (R02437, EC 5.3.1.14). Catalysed by L-rhamnose isomerase: CI960_10780.
- L-Rhamnulose <=> L-Rhamnulose 1-phosphate. ATP + L-Rhamnulose <=> ADP + L-Rhamnulose 1-phosphate (R03014, EC 2.7.1.5). Catalysed by rhamnulokinase: CI960_10785.
- L-Rhamnulose 1-phosphate <=> (S)-Lactaldehyde + Glycerone phosphate. L-Rhamnulose 1-phosphate <=> Glycerone phosphate + (S)-Lactaldehyde (R02263, EC 4.1.2.19). Catalysed by rhamnulose-1-phosphate aldolase: CI960_10770.
- (S)-Lactaldehyde <=> (S)-Lactate. (S)-Lactaldehyde + NAD+ + H2O <=> (S)-Lactate + NADH + H+ (R01446, EC 1.2.1.22). Catalysed by lactaldehyde dehydrogenase / glycolaldehyde dehydrogenase: CI960_16860.
- epsilon-Caprolactone <=> 6-Hydroxyhexanoic acid. epsilon-Caprolactone + H2O <=> 6-Hydroxyhexanoic acid (R03751, EC 3.1.1.17). Catalysed by gluconolactonase: CI960_19525.
- LL-2,6-Diaminoheptanedioate <=> meso-2,6-Diaminoheptanedioate (R02735, EC 5.1.1.7). Catalysed by diaminopimelate epimerase: CI960_05110.
- meso-2,6-Diaminoheptanedioate <=> L-Lysine. meso-2,6-Diaminoheptanedioate <=> L-Lysine + CO2 (R00451, EC 4.1.1.20). Catalysed by diaminopimelate decarboxylase: lysA (CI960_16540).
- 2-Carboxy-2,5-dihydro-5-oxofuran-2-acetate <=> 2-Oxo-2,3-dihydrofuran-5-acetate. 2-Carboxy-2,5-dihydro-5-oxofuran-2-acetate <=> 2-Oxo-2,3-dihydrofuran-5-acetate + CO2 (R03470, EC 4.1.1.44). Catalysed by 4-carboxymuconolactone decarboxylase: CI960_07510.
- D-Allose 6-phosphate <=> D-Allulose 6-phosphate (R09030, EC 5.3.1.6). Catalysed by ribose 5-phosphate isomerase B: rpiB.
- 2-Aminoethylphosphonate <=> Phosphonoacetaldehyde. 2-Aminoethylphosphonate + Pyruvate <=> Phosphonoacetaldehyde + L-Alanine (R04152, EC 2.6.1.37). Catalysed by 2-aminoethylphosphonate-pyruvate transaminase: phnW (CI960_20510).
- O-Phospho-L-serine <=> 3-Phosphonooxypyruvate. O-Phospho-L-serine + 2-Oxoglutarate <=> 3-Phosphonooxypyruvate + L-Glutamate (R04173, EC 2.6.1.52). Catalysed by phosphoserine aminotransferase: CI960_12480.
- 2,3,4,5-Tetrahydrodipicolinate <=> (2S,4S)-4-Hydroxy-2,3,4,5-tetrahydrodipicolinate. 2,3,4,5-Tetrahydrodipicolinate + NAD+ + H2O <=> (2S,4S)-4-Hydroxy-2,3,4,5-tetrahydrodipicolinate + NADH + H+ (R04198, EC 1.17.1.8). Catalysed by 4-hydroxy-tetrahydrodipicolinate reductase: dapB (CI960_20490).
- 2,3,4,5-Tetrahydrodipicolinate <=> (2S,4S)-4-Hydroxy-2,3,4,5-tetrahydrodipicolinate. 2,3,4,5-Tetrahydrodipicolinate + NADP+ + H2O <=> (2S,4S)-4-Hydroxy-2,3,4,5-tetrahydrodipicolinate + NADPH + H+ (R04199, EC 1.17.1.8). Catalysed by 4-hydroxy-tetrahydrodipicolinate reductase: dapB.
- N-Succinyl-LL-2,6-diaminoheptanedioate <=> N-Succinyl-2-L-amino-6-oxoheptanedioate. N-Succinyl-LL-2,6-diaminoheptanedioate + 2-Oxoglutarate <=> N-Succinyl-2-L-amino-6-oxoheptanedioate + L-Glutamate (R04475, EC 2.6.1.17). Catalysed by acetylornithine/N-succinyldiaminopimelate aminotransferase: CI960_03445.
- D-Mannonate <=> 2-Dehydro-3-deoxy-D-gluconate. D-Mannonate <=> 2-Dehydro-3-deoxy-D-gluconate + H2O (R05606, EC 4.2.1.8). Catalysed by mannonate dehydratase: uxuA (CI960_13155).
- 2,4-Diamino-6-nitrotoluene <=> 2,4-Diamino-6-hydroxylaminotoluene (R08034, EC 1.12.99.6). Catalysed by hydrogenase large subunit: CI960_13320; hydrogenase small subunit: CI960_13315.
- 1D-chiro-Inositol <=> 1-Keto-D-chiro-inositol. 1D-chiro-Inositol + NAD+ <=> 1-Keto-D-chiro-inositol + NADH + H+ (R09951, EC 1.1.1.369). Catalysed by myo-inositol 2-dehydrogenase / D-chiro-inositol 1-dehydrogenase: CI960_09485.
- 1-Keto-D-chiro-inositol <=> 2,4,6/3,5-Pentahydroxycyclohexanone (R09952, EC 5.3.99.11). Catalysed by 2-keto-myo-inositol isomerase: CI960_19945.
- scyllo-Inositol <=> 2,4,6/3,5-Pentahydroxycyclohexanone. scyllo-Inositol + NADP+ <=> 2,4,6/3,5-Pentahydroxycyclohexanone + NADPH + H+ (R09954, EC 1.1.1.-). Catalysed by scyllo-inositol 2-dehydrogenase (NADP+): CI960_05065.

[Modules complete in this genome]
- Pentose phosphate pathway (Pentose phosphate cycle) (M00004)
- Pentose phosphate pathway, oxidative phase, glucose-6P => ribulose-5P (M00006)
- Pentose phosphate pathway, non-oxidative phase, fructose-6P => ribose-5P (M00007)
- Phosphate acetyltransferase-acetate kinase pathway, acetyl-CoA => acetate (M00579)
- CAM (Crassulacean acid metabolism), light (M00169)

[Related pathways]
- Glycolysis / Gluconeogenesis; Citrate cycle (TCA cycle); Pentose phosphate pathway; Fructose and mannose metabolism; Ascorbate and aldarate metabolism; Purine metabolism; Glycine, serine and threonine metabolism; Lysine biosynthesis; Lysine degradation; Tyrosine metabolism; Phenylalanine metabolism; Benzoate degradation; Phosphonate and phosphinate metabolism; Inositol phosphate metabolism; Pyruvate metabolism; Glyoxylate and dicarboxylate metabolism; Methane metabolism; Carbon fixation by Calvin cycle; Other carbon fixation pathways; Vitamin B6 metabolism; Nicotinate and nicotinamide metabolism; Nitrogen metabolism; Sulfur metabolism
